A KEGG organism pathway
Organism: Pseudomonas sp. SXM-1 (Prokaryotes > Bacteria > other Gammaproteobacteria > Pseudomonas)
Projected from a reference pathway through KEGG orthologs, so not all of it need apply to this organism.
Only part of this genome's gene assignments is listed here.

Reaction sequence 1 (genes listed for only part of it)
1. Sulfate => Adenylyl sulfate. ATP + Sulfate <=> Diphosphate + Adenylyl sulfate (R00529, EC 2.7.7.4). Catalysed by bifunctional enzyme CysN/CysC: cysN (DCC84_04775); sulfate adenylyltransferase subunit 2: cysD (DCC84_04770).
2. Adenylyl sulfate => 3'-Phosphoadenylyl sulfate. ATP + Adenylyl sulfate <=> ADP + 3'-Phosphoadenylyl sulfate (R00509, EC 2.7.1.25). Catalysed by bifunctional enzyme CysN/CysC: cysN.
3. 3'-Phosphoadenylyl sulfate => Sulfite. Reaction R02021.
4. Sulfite => Hydrogen sulfide. Reaction R00858 or R00859.

The pathway described above: Sulfur cycle - Pseudomonas sp. SXM-1
KEGG pathway pssx01320
Class: Pathway map

Modules complete in this genome
* Assimilatory sulfate reduction, sulfate => H2S (M00176)
